Organism: Bos taurus
Category: Metabolite Pathway / Metabolic
Propagated by homology from SMP0032134

Description:
A triglyceride (TG, triacylglycerol, TAG, or triacylglyceride) is an ester derived from glycerol and three fatty acids. Triglycerides are the main constituents of body fat in humans and other animals, as well as vegetable fat. They are also present in the blood to enable the bidirectional transference of adipose fat and blood glucose from the liver, and are a major component of human skin oils. (Wikipedia) De novo biosynthesis of triglycerides is also known as the phosphatidic acid pathway, and it is mainly associated with the liver and adipose tissue. All membrane-localized enzymes are coloured dark green in the image. First, dihydroxyacetone phosphate (or glycerone phosphate) from glycolysis is used by the cytosolic enzyme glycerol-3-phosphate dehydrogenase [NAD(+)] to synthesize sn-glycerol 3-phosphate. Second, the mitochondrial outer membrane enzyme glycerol-3-phosphate acyltransferase esterifies an acyl-group to the sn-1 position of sn-glycerol 3-phosphate to form 1-acyl-sn-glycerol 3-phosphate (lysophosphatidic acid or LPA). The next three steps are localized to the endoplasmic reticulum membrane. The enzyme 1-acyl-sn-glycerol-3-phosphate acyltransferase converts LPA into phosphatidic acid (1,2-diacyl-sn-glycerol 3-phosphate) by esterifying an acyl-group to the sn-2 position of the glycerol backbone. Next, magnesium-dependent phosphatidate phosphatase catalyzes the conversion of phosphatidic acid into diacylglycerol. Last, the enzyme diacylglycerol O-acyltransferase synthesizes triacylglycerol from diacylglycerol and a fatty acyl-CoA.

Reactions among these elements:
1. Dihydroxyacetone phosphate + NADH => Glycerol 3-phosphate + NAD; enzyme: Glycerol-3-phosphate dehydrogenase [NAD(+)], cytoplasmic (GPD1)
2. Decanoyl-CoA + Glycerol 3-phosphate => Coenzyme A + LysoPA(10:0/0:0); enzyme: Glycerol-3-phosphate acyltransferase (GNPAT), glycerol-3-phosphate acyltransferase
3. LysoPA(10:0/0:0) + Isotetradecanoyl-CoA => Coenzyme A + PA(10:0/i-14:0); enzyme: 1-Acyl-sn-glycerol-3-phosphate acyltransferase (AGPAT1)
4. PA(10:0/i-14:0) + Water => DG(10:0/i-14:0/0:0) + Phosphate; enzyme: Phosphatidate phosphatase
5. DG(10:0/i-14:0/0:0) + Anteisoheptadecanoyl-CoA => TG(10:0/i-14:0/a-17:0) + Coenzyme A; enzyme: Diacylglycerol O-acyltransferase

Proteins:
Glycerol-3-phosphate dehydrogenase [NAD(+)], cytoplasmic (GPD1, Q5EA88)

Metabolites:
Anteisoheptadecanoyl-CoA; Coenzyme A; Decanoyl-CoA; DG(10:0/i-14:0/0:0); Dihydroxyacetone phosphate; Glycerol 3-phosphate; Hydrogen Ion; Isotetradecanoyl-CoA; LysoPA(10:0/0:0); NAD; NADH; PA(10:0/i-14:0); Phosphate; TG(10:0/i-14:0/a-17:0); Water

References:
PMID 16305752, PMID 16276094, PMID 11860120, PMID 19393038, PMID 11827942, PMID 12077321

Pathway: De Novo Triacylglycerol Biosynthesis TG(10:0/i-14:0/a-17:0) (SMP0158871)